A KEGG organism pathway
Organism: Bacillus velezensis UCMB5033 (Prokaryotes > Bacteria > Bacilli > Bacillus)
Genes are placed on KEGG's reference pathway by orthology. The organism may not use every step.

Reactions:
L-Asparagine => L-Aspartate. L-Asparagine + H2O <=> L-Aspartate + Ammonia (R00485, EC 3.5.1.1). Catalysed by L-asparaginase: ansZ (RBAU_0272), ansA (RBAU_2309).
3-Cyano-L-alanine => gamma-Glutamyl-beta-cyanoalanine. 3-Cyano-L-alanine + L-Glutamate <=> gamma-Glutamyl-beta-cyanoalanine + H2O (R03970, EC 2.3.2.2). Catalysed by gamma-glutamyltranspeptidase / glutathione hydrolase: ggt (RBAU_1826), ywrD (RBAU_3467).
3-Aminopropiononitrile => gamma-Glutamyl-beta-aminopropiononitrile. 3-Aminopropiononitrile + L-Glutamate <=> gamma-Glutamyl-beta-aminopropiononitrile + H2O (R03971, EC 2.3.2.2). Catalysed by gamma-glutamyltranspeptidase / glutathione hydrolase: ggt, ywrD.
Glycine <=> L-Serine. 5,10-Methylenetetrahydrofolate + Glycine + H2O <=> Tetrahydrofolate + L-Serine (R00945, EC 2.1.2.1). Catalysed by glycine hydroxymethyltransferase: glyA (RBAU_3542).

The pathway described above: Cyanoamino acid metabolism - Bacillus velezensis UCMB5033
KEGG pathway bama00460
Class: Metabolism > Metabolism of other amino acids
